One subsystem of SRR9274694.asm1 (Gibbons-Lab/2021_microbiome_course_data), a genome-scale metabolic model of an organism or community that the file does not name: 5 reactions and 4 genes.
The model file names no subsystems; reactions are grouped by the subsystem or pathway that their identifiers have in BiGG, VMH, KEGG or MetaCyc, so a group may be only a fragment of its pathway.

1. Acetyl-CoA synthase (propionate), EC 6.2.1.17
   ATP + CoA + Propionate (n-C3:0) -> AMP + Propanoyl-CoA + Diphosphate  (cytosol)
   Genes: k141_2793_27

2. PACPT_1
   CoA + Propionyladenylate <-> AMP + Propanoyl-CoA  (cytosol)
   Genes: k141_2793_27

3. Propionyl-CoA carboxylase, EC 6.4.1.3
   ATP + Bicarbonate + Propanoyl-CoA -> ADP + H+ + (S)-Methylmalonyl-CoA + Phosphate  (cytosol)
   Genes: k141_1144_24 or k141_1925_107 or k141_211_129

4. APAT_1
   ATP + Propionate (n-C3:0) <-> Propionyladenylate + Diphosphate  (cytosol)
   Genes: k141_2793_27

5. (S)-Methylmalonate semialdehyde:NAD+ oxidoreductase (CoA-propanoylating), EC 1.2.1.27
   CoA + (S)-Methylmalonate semialdehyde + NAD+ -> CO2 + NADH + Propanoyl-CoA  (cytosol)

Subsystem: Propanoate metabolism